A KEGG organism pathway
Organism: Chlamydia trachomatis IU824 (Prokaryotes > Bacteria > Chlamydiota > Chlamydia)
Projected from a reference pathway through KEGG orthologs, so not all of it need apply to this organism.

## Reactions
* Phenol => 4-Hydroxybenzoate. 4-Hydroxybenzoate <=> Phenol + CO2 (R01238, EC 4.1.1.61). Catalysed by flavin prenyltransferase: BN197_2191.

Name of this pathway: Degradation of aromatic compounds - Chlamydia trachomatis IU824
KEGG pathway ctri01220
Class: Pathway map
